Gut microbiome atlas model msp_0182: Pyrimidine metabolism
Organism: Firmicutes bacterium CAG:424 (metagenomic species pangenome msp_0182)
50 reactions.
The model file names no subsystems; reactions are grouped by the subsystem or pathway that their identifiers have in BiGG, VMH, KEGG or MetaCyc, so a group may be only a fragment of its pathway.

1. rxn00107, EC 2.7.4.6
   ATP + 2'-Deoxy-5-hydroxymethylcytidine-5'-diphosphate <-> ADP + 2'-Deoxy-5-hydroxymethylcytidine-5'-triphosphate  (cytosol)

2. ATP:nucleoside-diphosphate phosphatransferase, EC 2.7.4.6
   ATP + UDP <-> ADP + UTP  (cytosol)

3. UTP:cytidine 5'-phosphotransferase, EC 2.7.1.48
   UTP + Cytidine -> UDP + CMP  (cytosol)

4. UTP:ammonia ligase(ADP-forming), EC 6.3.4.2
   ATP + NH3 + UTP <-> ADP + Phosphate + CTP + 2 H+  (cytosol)

5. ATP:nucleoside-diphosphate phosphatransferase, EC 2.7.4.6
   ATP + CDP <-> ADP + CTP  (cytosol)

6. UTP:ammonia ligase(ADP-forming), EC 6.3.4.2
   H2O + ATP + L-Glutamine + UTP -> ADP + Phosphate + L-Glutamate + CTP + 2 H+  (cytosol)

7. UTP:uridine 5'-phosphotransferase, EC 2.7.1.48
   UTP + Uridine -> UDP + UMP  (cytosol)

8. ATP:nucleoside-phosphate phosphotransferase, EC 2.7.4.4, 2.7.4.14, 2.7.4.22, 2.7.4.-
   ATP + UMP <-> ADP + UDP  (cytosol)

9. Uridine 5'-monophosphate phosphohydrolase, EC 3.1.3.5, 3.1.3.5
   H2O + UMP -> Phosphate + H+ + Uridine  (cytosol)

10. ATP:uridine 5'-phosphotransferase, EC 2.7.1.48
   ATP + Uridine -> ADP + UMP  (cytosol)

11. Orotidine-5'-phosphate carboxy-lyase, EC 4.1.1.23
   H+ + Orotidylic acid <-> CO2 + UMP  (cytosol)

12. GTP:uridine 5'-phosphotransferase, EC 2.7.1.48
   GTP + Uridine -> GDP + UMP  (cytosol)

13. ITP:uridine 5'-phosphotransferase, EC 2.7.1.48
   ITP + Uridine -> IDP + UMP  (cytosol)

14. Uridine:orthophosphate ribosyltransferase, EC 2.4.2.2, 2.4.2.3
   Phosphate + H+ + Uridine <-> Uracil + Ribose 1-phosphate  (cytosol)

15. UMP:pyrophosphate phosphoribosyltransferase, EC 2.4.2.9
   Uracil + PRPP -> PPi + UMP  (cytosol)

16. deoxyuridine:orthophosphate 2-deoxy-D-ribosyltransferase, EC 2.4.2.1, 2.4.2.4, 2.4.2.23, 2.4.2.2
   Phosphate + H+ + Deoxyuridine <-> Uracil + deoxyribose-1-phosphate  (cytosol)

17. dGTP:uridine 5'-phosphotransferase, EC 2.7.1.48
   dGTP + Uridine -> UMP + dGDP  (cytosol)

18. dUTP:uridine 5'-phosphotransferase, EC 2.7.1.48
   Uridine + dUTP -> UMP + dUDP  (cytosol)

19. ATP:dTMP phosphotransferase, EC 2.7.4.4, 2.7.4.9
   ATP + dUMP <-> ADP + dUDP  (cytosol)

20. ATP:nucleoside-diphosphate phosphatransferase, EC 2.7.4.6
   ATP + dUDP <-> ADP + dUTP  (cytosol)

21. dUTP nucleotidohydrolase, EC 3.6.1.19, 3.6.1.23
   H2O + dUTP -> PPi + dUMP  (cytosol)

22. 5'-nucleotidase (dUMP), EC 3.1.3.5, 3.1.3.5
   H2O + dUMP -> Phosphate + H+ + Deoxyuridine  (cytosol)

23. ATP:deoxyuridine 5'-phosphotransferase, EC 2.7.1.21
   ATP + Deoxyuridine -> ADP + dUMP  (cytosol)

24. dUTP:cytidine 5'-phosphotransferase, EC 2.7.1.48
   dUTP + Cytidine -> CMP + dUDP  (cytosol)

25. Ribonucleotide reductase: UTP, EC 1.17.4.2
   UTP + trdrd -> H2O + dUTP + trdox  (cytosol)

26. Cytidine-5'-monophosphate phosphoribo(deoxyribo)hydrolase, EC 3.2.2.10
   H2O + CMP <-> ribose-5-phosphate + Cytosine  (cytosol)

27. Cytidine-5'-monophosphate phosphohydrolase, EC 3.1.3.5, 3.1.3.5
   H2O + CMP -> Phosphate + H+ + Cytidine  (cytosol)

28. ATP:cytidine 5'-phosphotransferase, EC 2.7.1.48
   ATP + Cytidine -> ADP + CMP  (cytosol)

29. GTP:cytidine 5'-phosphotransferase, EC 2.7.1.48
   GTP + Cytidine -> GDP + CMP  (cytosol)

30. ITP:cytidine 5'-phosphotransferase, EC 2.7.1.48
   ITP + Cytidine -> CMP + IDP  (cytosol)

31. Cytidine aminohydrolase, EC 3.5.4.5
   H2O + H+ + Cytidine -> NH3 + Uridine  (cytosol)

32. dGTP:cytidine 5'-phosphotransferase, EC 2.7.1.48
   dGTP + Cytidine -> CMP + dGDP  (cytosol)

33. ATP:CMP phosphotransferase, EC 2.7.4.14
   ATP + CMP <-> ADP + CDP  (cytosol)

34. Carbon-dioxide:L-glutamine amido-ligase (ADP-forming,, EC 6.3.5.5
   H2O + 2 ATP + L-Glutamine + H2CO3 -> 2 ADP + Phosphate + L-Glutamate + H+ + Carbamoylphosphate  (cytosol)

35. Carbamoyl-phosphate:L-aspartate carbamoyltransferase, EC 2.1.3.2
   L-Aspartate + Carbamoylphosphate -> Phosphate + 2 H+ + N-Carbamoyl-L-aspartate  (cytosol)

36. (S)-Dihydroorotate amidohydrolase, EC 3.5.2.3
   H2O + S-Dihydroorotate <-> H+ + N-Carbamoyl-L-aspartate  (cytosol)

37. N-Carbamoyl-beta-alanine amidohydrolase, EC 3.5.1.6
   H2O + 2 H+ + 3-Ureidopropanoate -> CO2 + NH3 + beta-Alanine  (cytosol)

38. P1,P4-Bis(5'-nucleosyl)-tetraphosphate nucleotidohydrolase, EC 3.6.1.17
   H2O + UppppU -> UTP + UMP  (cytosol)

39. (S)-Dihydroorotate:(acceptor) oxidoreductase, EC 1.3.1.14, 1.3.99.11, 1.3.3.2
   NADH + H+ + Orotate -> NAD + S-Dihydroorotate  (cytosol)

40. Orotidine-5'-phosphate:pyrophosphate phosphoribosyltransferase, EC 2.4.2.10
   PRPP + Orotate -> PPi + Orotidylic acid  (cytosol)

41. ATP:dTMP phosphotransferase, EC 2.7.4.12, 2.7.4.9
   ATP + dTMP <-> ADP + dTDP  (cytosol)

42. Deoxycytidine aminohydrolase, EC 3.5.4.14, 3.5.4.5
   H2O + H+ + Deoxycytidine -> NH3 + Deoxyuridine  (cytosol)

43. ATP:pseudouridine 5'-phosphotransferase, EC 2.7.1.83
   ATP + Pseudouridine -> ADP + Pseudouridine 5'-phosphate  (cytosol)

44. 2',3'-Cyclic UMP 3'-nucleotidohydrolase, EC 3.1.4.16
   H2O + 2',3'-Cyclic UMP -> 3'-UMP  (cytosol)

45. Uridine 3'-monophosphate phosphohydrolase, EC 3.1.3.6
   H2O + 3'-UMP -> Phosphate + H+ + Uridine  (cytosol)

46. 2',3'-Cyclic CMP 3'-nucleotidohydrolase, EC 3.1.4.16
   H2O + 2',3'-Cyclic CMP -> 3'-CMP  (cytosol)

47. Cytidine 3'-phosphate phosphohydrolase, EC 3.1.3.6
   H2O + 3'-CMP -> Phosphate + H+ + Cytidine  (cytosol)

48. 3-Ureidoisobutyrate amidohydrolase, EC 3.5.1.6
   H2O + 2 H+ + 3-Ureidoisobutyrate -> CO2 + NH3 + 3-Aminoisobutanoate  (cytosol)

49. TRDR, EC 1.6.4.5, 1.8.1.9
   NADP + trdrd -> NADPH + H+ + trdox  (cytosol)

50. 2'-Deoxyuridine 5'-diphosphate:oxidized-thioredoxin, EC 1.17.4.1
   UDP + trdrd -> H2O + dUDP + trdox  (cytosol)